ROS detoxification in Homo sapiens
Subsystem of EC_HMR_wBiomass (SysBioChalmers/EnzymeConstrained_humanModels), a genome-scale metabolic model of Homo sapiens. It holds 3 reactions.
The model file names no subsystems; reactions are grouped by the subsystem or pathway that their identifiers have in BiGG, VMH, KEGG or MetaCyc, so a group may be only a fragment of its pathway.

1. HMR_4767
   bilirubin + bilirubin-bisglucuronoside => 2 bilirubin-monoglucuronoside  (endoplasmic reticulum)

2. HMR_6608
   hydroxide => hydroxyl radical  (cytosol)

3. (reversible)
   hydroxyl radical => hydroxide  (cytosol)